One subsystem of 1407462.3 (emmamglass/PATHGENN), a genome-scale metabolic model of Helicobacter pylori BM012A: 4 reactions and 7 genes.
The model file names no subsystems; reactions are grouped by the subsystem or pathway that their identifiers have in BiGG, VMH, KEGG or MetaCyc, so a group may be only a fragment of its pathway.
The model names genes by KEGG entries, such as heb:U063_0110. These are probably homologs, not this organism's own genes.

1. ATP:carbamate phosphotransferase, EC 2.7.2.2
   Carbamate + ATP ⇌ ADP + Carbamoylphosphate  (cytosol)
   Genes: heb:U063_0110 or heb:U063_0757 or haxi:HAALTHF_04080n

2. reduced ferredoxin:dinitrogen oxidoreductase (ATP-hydrolysing), EC 1.18.6.1
   N2 + 16 H2O + 16 ATP + 8 Reducedferredoxin ⇌ 16 ADP + 16 Phosphate + 2 NH3 + 6 H+ + 8 Oxidizedferredoxin + H2  (cytosol)
   Genes: cfm:BJL90_12460 or mvu:Metvu_0884

3. ethylnitronate:oxygen 2-oxidoreductase (nitrite-forming), EC 1.13.12.16
   Ethylnitronate + FMNH2 + O2 + H+ ⇌ Nitrite + H2O + FMN + Acetaldehyde  (cytosol)
   Genes: hpyd:HPOKI128_03690

4. ammonium-hydroxide:NADP+ oxidoreductase, EC 1.7.1.4
   3 NADH + 4 H+ + Nitrite → NH4OH + H2O + 3 NAD  (cytosol)
   Genes: pca:Pcar_2879

Subsystem: Nitrogen metabolism